A KEGG organism pathway
Organism: Brucella suis ATCC 23445 (Prokaryotes > Bacteria > Alphaproteobacteria > Brucella)
Derived from the reference map by orthology, which does not show that the pathway is active here.

[Reactions]
L-Tyrosine => L-Tyrosyl-tRNA(Tyr). ATP + L-Tyrosine + tRNA(Tyr) <=> AMP + Diphosphate + L-Tyrosyl-tRNA(Tyr) (R02918, EC 6.1.1.1). Catalysed by tyrosyl-tRNA synthetase: tyrS (BSUIS_A0966).
L-Alanine => L-Alanyl-tRNA. ATP + L-Alanine + tRNA(Ala) <=> AMP + Diphosphate + L-Alanyl-tRNA (R03038, EC 6.1.1.7). Catalysed by alanyl-tRNA synthetase: alaS (BSUIS_A1249).
L-Arginine => L-Arginyl-tRNA(Arg). ATP + L-Arginine + tRNA(Arg) <=> AMP + Diphosphate + L-Arginyl-tRNA(Arg) (R03646, EC 6.1.1.19). Catalysed by arginyl-tRNA synthetase: argS (BSUIS_A0915).
L-Asparaginyl-tRNA(Asn) => L-Aspartyl-tRNA(Asn). L-Asparaginyl-tRNA(Asn) + L-Glutamate + Orthophosphate + ADP <=> L-Aspartyl-tRNA(Asn) + L-Glutamine + ATP + H2O (R04212, EC 6.3.5.6). Catalysed by aspartyl-tRNA(Asn)/glutamyl-tRNA(Gln) amidotransferase subunit A: iaaH (BSUIS_A0603), gatA (BSUIS_B0591); aspartyl-tRNA(Asn)/glutamyl-tRNA(Gln) amidotransferase subunit B: gatB (BSUIS_A0939); aspartyl-tRNA(Asn)/glutamyl-tRNA(Gln) amidotransferase subunit C: gatC (BSUIS_B0592).
L-Cysteine => L-Cysteinyl-tRNA(Cys). ATP + L-Cysteine + tRNA(Cys) <=> AMP + Diphosphate + L-Cysteinyl-tRNA(Cys) (R03650, EC 6.1.1.16). Catalysed by cysteinyl-tRNA synthetase: cysS (BSUIS_A0705).
Glutaminyl-tRNA => L-Glutamyl-tRNA(Gln). Glutaminyl-tRNA + L-Glutamate + Orthophosphate + ADP <=> L-Glutamyl-tRNA(Gln) + L-Glutamine + ATP + H2O (R03905, EC 6.3.5.7). Catalysed by aspartyl-tRNA(Asn)/glutamyl-tRNA(Gln) amidotransferase subunit A: iaaH, gatA; aspartyl-tRNA(Asn)/glutamyl-tRNA(Gln) amidotransferase subunit B: gatB; aspartyl-tRNA(Asn)/glutamyl-tRNA(Gln) amidotransferase subunit C: gatC.
Glycine => Glycyl-tRNA(Gly). ATP + Glycine + tRNA(Gly) <=> AMP + Diphosphate + Glycyl-tRNA(Gly) (R03654, EC 6.1.1.14). Catalysed by glycyl-tRNA synthetase alpha chain: glyQ (BSUIS_A0429); glycyl-tRNA synthetase beta chain: glyS (BSUIS_A0430).
L-Histidine => L-Histidyl-tRNA(His). ATP + L-Histidine + tRNA(His) <=> AMP + Diphosphate + L-Histidyl-tRNA(His) (R03655, EC 6.1.1.21). Catalysed by histidyl-tRNA synthetase: hisS (BSUIS_B0190).
L-Isoleucine => L-Isoleucyl-tRNA(Ile). ATP + L-Isoleucine + tRNA(Ile) <=> AMP + Diphosphate + L-Isoleucyl-tRNA(Ile) (R03656, EC 6.1.1.5). Catalysed by isoleucyl-tRNA synthetase: ileS (BSUIS_B0205).
L-Leucine => L-Leucyl-tRNA. ATP + L-Leucine + tRNA(Leu) <=> AMP + Diphosphate + L-Leucyl-tRNA (R03657, EC 6.1.1.4). Catalysed by leucyl-tRNA synthetase: leuS (BSUIS_B1284).
L-Lysine => L-Lysyl-tRNA. ATP + L-Lysine + tRNA(Lys) <=> AMP + Diphosphate + L-Lysyl-tRNA (R03658, EC 6.1.1.6). Catalysed by lysyl-tRNA synthetase, class I: lysS (BSUIS_B0782).
L-Methionine => L-Methionyl-tRNA. ATP + L-Methionine + tRNA(Met) <=> AMP + Diphosphate + L-Methionyl-tRNA (R03659, EC 6.1.1.10). Catalysed by methionyl-tRNA synthetase: metG (BSUIS_A1039).
L-Methionyl-tRNA + 10-Formyltetrahydrofolate <=> Tetrahydrofolate + N-Formylmethionyl-tRNA (R03940, EC 2.1.2.9). Catalysed by methionyl-tRNA formyltransferase: fmt (BSUIS_B1029).
L-Phenylalanine => L-Phenylalanyl-tRNA(Phe). ATP + L-Phenylalanine + tRNA(Phe) <=> AMP + Diphosphate + L-Phenylalanyl-tRNA(Phe) (R03660, EC 6.1.1.20). Catalysed by phenylalanyl-tRNA synthetase alpha chain: pheS (BSUIS_A1962); phenylalanyl-tRNA synthetase beta chain: pheT (BSUIS_A1963).
L-Proline => L-Prolyl-tRNA(Pro). ATP + L-Proline + tRNA(Pro) <=> AMP + Diphosphate + L-Prolyl-tRNA(Pro) (R03661, EC 6.1.1.15). Catalysed by prolyl-tRNA synthetase: proS (BSUIS_A0861).
L-Serine => L-Seryl-tRNA(Ser). ATP + L-Serine + tRNA(Ser) <=> AMP + Diphosphate + L-Seryl-tRNA(Ser) (R03662, EC 6.1.1.11). Catalysed by seryl-tRNA synthetase: serS (BSUIS_A0923).
L-Threonine => L-Threonyl-tRNA(Thr). ATP + L-Threonine + tRNA(Thr) <=> AMP + Diphosphate + L-Threonyl-tRNA(Thr) (R03663, EC 6.1.1.3). Catalysed by threonyl-tRNA synthetase: thrS (BSUIS_A1115).
L-Tryptophan => L-Tryptophanyl-tRNA(Trp). ATP + L-Tryptophan + tRNA(Trp) <=> AMP + Diphosphate + L-Tryptophanyl-tRNA(Trp) (R03664, EC 6.1.1.2). Catalysed by tryptophanyl-tRNA synthetase: trpS (BSUIS_A0143).
L-Valine => L-Valyl-tRNA(Val). ATP + L-Valine + tRNA(Val) <=> AMP + Diphosphate + L-Valyl-tRNA(Val) (R03665, EC 6.1.1.9). Catalysed by valyl-tRNA synthetase: valS (BSUIS_A0987).
L-Aspartate => L-Aspartyl-tRNA(Asp). tRNA(Asp) + L-Aspartate + ATP <=> L-Aspartyl-tRNA(Asp) + Diphosphate + AMP (R05577, EC 6.1.1.12). Catalysed by aspartyl-tRNA synthetase: aspS (BSUIS_A0786).
L-Glutamate => L-Glutamyl-tRNA(Glu). tRNA(Glu) + L-Glutamate + ATP <=> L-Glutamyl-tRNA(Glu) + Diphosphate + AMP (R05578, EC 6.1.1.17). Catalysed by glutamyl-tRNA synthetase: gltX (BSUIS_A1059), gltX (BSUIS_A1195).
L-Serine => L-Seryl-tRNA(Sec). ATP + L-Serine + tRNA(Sec) <=> AMP + Diphosphate + L-Seryl-tRNA(Sec) (R08218, EC 6.1.1.11). Catalysed by seryl-tRNA synthetase: serS.

[Other genes on the map]
BSUIS_A0025: tRNA-Ala [K14218]
BSUIS_A1832: tRNA-Ala [K14218]
BSUIS_A1700: tRNA-Ala [K14218]
BSUIS_B1116: tRNA-Ala [K14218]
BSUIS_B1342: tRNA-Ala [K14218]
BSUIS_A1880: tRNA-Arg [K14219]
BSUIS_A0754: tRNA-Arg [K14219]
BSUIS_A1004: tRNA-Arg [K14219]
BSUIS_A0297: tRNA-Arg [K14219]
BSUIS_B0622: tRNA-Asn [K14220]
BSUIS_A0839: tRNA-Asp [K14221]
BSUIS_B0330: tRNA-Asp [K14221]
BSUIS_B0614: tRNA-Cys [K14222]
BSUIS_A1675: tRNA-Gln [K14223]
BSUIS_A0540: tRNA-Gln [K14223]
BSUIS_B1132: tRNA-Glu [K14224]
BSUIS_A1329: tRNA-Glu [K14224]
BSUIS_B0888: tRNA-Gly [K14225]
BSUIS_B1013: tRNA-Gly [K14225]
BSUIS_A1301: tRNA-Gly [K14225]
BSUIS_A1007: tRNA-Gly [K14225]
BSUIS_A1661: tRNA-His [K14226]
BSUIS_A1701: tRNA-Ile [K14227]
BSUIS_B1343: tRNA-Ile [K14227]
BSUIS_B1117: tRNA-Ile [K14227]
BSUIS_A1790: tRNA-Leu [K14228]
BSUIS_A0937: tRNA-Leu [K14228]
BSUIS_A1094: tRNA-Leu [K14228]
BSUIS_A1123: tRNA-Leu [K14228]
BSUIS_A1130: tRNA-Leu [K14228]
BSUIS_B1048: tRNA-Leu [K14228]
BSUIS_B0583: tRNA-Lys [K14229]
BSUIS_A1387: tRNA-Lys [K14229]
BSUIS_A1658: tRNA-Met [K14230]
BSUIS_A1695: tRNA-Met [K14230]
BSUIS_B1111: tRNA-Met [K14230]
BSUIS_B1337: tRNA-Met [K14230]
BSUIS_A1529: tRNA-Ile [K14230]
BSUIS_A0269: tRNA-Phe [K14231]
BSUIS_A0196: tRNA-Pro [K14232]
BSUIS_A0816: tRNA-Pro [K14232]
BSUIS_A0752: tRNA-Pro [K14232]
BSUIS_B1328: tRNA-Ser [K14233]
BSUIS_A0666: tRNA-Ser [K14233]
BSUIS_B1067: tRNA-Ser [K14233]
BSUIS_B0556: tRNA-Ser [K14233]
BSUIS_A0280: tRNA-Thr [K14234]
BSUIS_B0825: tRNA-Thr [K14234]
BSUIS_A0977: tRNA-Thr [K14234]
BSUIS_A1298: tRNA-Trp [K14235]
BSUIS_A1302: tRNA-Tyr [K14236]
BSUIS_A1003: tRNA-Val [K14237]
BSUIS_B0045: tRNA-Val [K14237]
BSUIS_A0837: tRNA-Val [K14237]

The pathway described above: Aminoacyl-tRNA biosynthesis - Brucella suis ATCC 23445
KEGG pathway bmt00970
Class: Genetic Information Processing > Translation
